One subsystem of AGORA2 Escherichia coli KTE95, a genome-scale metabolic model of Escherichia coli KTE95, version 2.01: 4 reactions and 2 genes.

1. Coniferyl aldehyde:NADP oxidoreductase
   Coniferaldehyde + H2O + NADP+ <=> Ferulate + 2 H+ + NADPH  (cytosol)
   Genes: WGY_RS16620 or WP_001299679.1

2. Coniferyl aldehyde:NAD oxidoreductase
   Coniferaldehyde + H2O + NAD+ <=> Ferulate + 2 H+ + NADH  (cytosol)
   Genes: WGY_RS16620 or WP_001299679.1

3. sinapoyl aldehyde:NADP oxidoreductase
   H2O + NADP+ + Sinapaldehyde <=> 2 H+ + NADPH + Sinapate  (cytosol)
   Genes: WGY_RS16620 or WP_001299679.1

4. sinapoyl aldehyde:NAD oxidoreductase
   H2O + NAD+ + Sinapaldehyde <=> 2 H+ + NADH + Sinapate  (cytosol)
   Genes: WP_001299679.1 or WGY_RS16620

Genes: WGY_RS16620, WP_001299679.1

Subsystem: Phenylpropanoid biosynthesis